One subsystem of output_orthofinder_from_CFT073 (PaulineGHG/aucomana), a genome-scale metabolic model of an organism or community that the file does not name: 3 reactions and 3 genes.

1. Arginine N-succinyltransferase
   L-arginine + succinyl-CoA → H+ + N2-succinyl-L-arginine + CoA  (cytosol)
   Genes: SF1479

2. Succinylglutamic semialdehyde dehydrogenase
   N2-succinyl-L-glutamate 5-semialdehyde + NAD+ + H2O → N2-succinylglutamate + NADH + 2 H+  (cytosol)
   Genes: SF1480

3. Succinylglutamate desuccinylase
   N2-succinylglutamate + H2O → L-glutamate + succinate  (cytosol)
   Genes: SF1482

Genes: SF1479, SF1480, SF1482

Subsystem: L-arginine degradation II (AST pathway)